Path2Models BMID000000141489: Fluorobenzoate degradation
Organism: Paenibacillus mucilaginosus 3016
3 reactions and 2 genes.
The model assigns no subsystems; reactions are grouped by the KEGG pathway of their KEGG reaction, so a group may be only a fragment of its pathway. Arrows are two-way because the pipeline did not curate directions.

1. 5-fluoromuconolactone lactonohydrolase (MNXR60664_i), EC 3.1.1.45
   H2O + 5-Fluoromuconolactone ⇌ 2 H(+) + maleylacetate + fluoride  (intracellular)
   Genes: PM3016_5705
   KEGG R08120

2. 4-fluoromuconolactone lactonohydrolase (MNXR60665_i), EC 3.1.1.45
   H2O + 4-Fluoromuconolactone ⇌ 2 H(+) + maleylacetate + fluoride  (intracellular)
   Genes: PM3016_5705
   KEGG R08121

3. 4-fluoromuconolactone lyase (decyclizing) (MNXR44385_i), EC 5.5.1.1
   H(+) + 3-Fluoro-cis,cis-muconate ⇌ 4-Fluoromuconolactone  (intracellular)
   Genes: PM3016_5909
   KEGG R08116

Genes: PM3016_5705, PM3016_5909